One subsystem of Path2Models BMID000000142000, a genome-scale metabolic model of Lactobacillus ruminis (strain ATCC 27782 / RF3): 1 reaction and 4 genes.
The model assigns no subsystems; reactions are grouped by the KEGG pathway of their KEGG reaction, so a group may be only a fragment of its pathway. Arrows are two-way because the pipeline did not curate directions.

reaction | equation | compartment | EC | gene rule | PMID
Acetyl-CoA:carbon-dioxide ligase (ADP-forming) | H(+) + malonyl-CoA(5-) + ADP + phosphate ⇌ acetyl-CoA(4-) + ATP + bicarbonate | intracellular | 6.4.1.2 | accA or accD or accC or accB | -

Genes: accA, accD, accC, accB

Subsystem: Aflatoxin biosynthesis